iDT1294Photo (wasd-2025/PNSB): Energy Metabolism
Organism: an organism or community that the file does not name
6 reactions and 16 genes.
The model file names no subsystems; reactions are grouped by the subsystem or pathway that their identifiers have in BiGG, VMH, KEGG or MetaCyc, so a group may be only a fragment of its pathway.

1. NAD-linked hydrogenase (NAD_H2), EC 1.12.1.2, 1.12.1.5
   Nicotinamide adenine dinucleotide - reduced + H+ <-> Hydrogen + Nicotinamide adenine dinucleotide  (unknown)
   Genes: (RPE_RS23175 and RPE_RS08615) or RPE_RS12665

2. Hydrogenase (menaquinone8: 2 protons) (HYD2)
   Hydrogen + 2 H+ + Menaquinone 8 -> 2 H+ + Menaquinol 8  (unknown)
   Genes: RPE_RS06230 and RPE_RS06235 and RPE_RS06240

3. NAD:FAD oxidoreductase (NADFADOR)
   2 Nicotinamide adenine dinucleotide + Flavin adenine dinucleotide reduced + Ferredoxin (reduced form 4:2) <-> 2 Nicotinamide adenine dinucleotide - reduced + Flavin adenine dinucleotide oxidized + Ferredoxin (oxidized form 4:2)  (unknown)
   Genes: RPE_RS19060 and RPE_RS13050 and RPE_RS15525

4. NADH dehydrogenase (NADHDH)
   Nicotinamide adenine dinucleotide - reduced + 3 H+ + Ubiquinone -> Nicotinamide adenine dinucleotide + 2 H+ + Ubiquinol  (unknown)

5. Cytochrome b Cytochrome c electron transfer (CYTBCYTC)
   Ferrocytochrome c C42H53FeN8O6S2 + Ferricytochrome c <-> Ferrocytochrome C + Ferricytochrome b  (unknown)
   Genes: RPE_RS20715

6. Cytochrome-c oxidase (2 protons translocated) periplasm (CYOO2pp), EC 1.9.3.1
   0.5 O2 + 4 H+ + 2 Ferrocytochrome C -> 2 H+ + H2O + 2 Ferricytochrome c  (unknown)
   Genes: RPE_RS03115 and RPE_RS19335 and RPE_RS19340 and RPE_RS23735 and RPE_RS23740 and RPE_RS23760

Genes: RPE_RS23175, RPE_RS08615, RPE_RS12665, RPE_RS19060, RPE_RS13050, RPE_RS15525, RPE_RS20715, RPE_RS06230, RPE_RS06235, RPE_RS06240, RPE_RS03115, RPE_RS19335, RPE_RS19340, RPE_RS23735, RPE_RS23740, RPE_RS23760